One subsystem of halo_keggmodel_40 (Halo-GEM), a genome-scale metabolic model of an organism that the file does not name: 8 reactions and 4 genes.

- 2-Oxoglutarate + L-Tyrosine <-> L-Glutamate + 3-(4-Hydroxyphenyl)pyruvate in the system. L-tyrosine:2-oxoglutarate aminotransferase (EC 2.6.1.1, 2.6.1.5, 2.6.1.9, 2.6.1.57), encoded by g2312 or g3648 or g1277 or g2636. Included by getKEGGModelFromOrganism (using HMMs)
- 6-Hydroxyprotopine <-> 2 H2O + Dihydrosanguinarine in the system. rxn03216, no gene assigned. Included by getKEGGModelFromOrganism (using HMMs). Spontaneous reaction
- 7-O-Acetylsalutaridinol <-> Acetate + Thebaine in the system. rxn11618, no gene assigned. Included by getKEGGModelFromOrganism (using HMMs). Spontaneous reaction
- Deacetylipecoside -> Demethylalangiside in the system. rxn04116, no gene assigned. Included by getKEGGModelFromOrganism (using HMMs). Spontaneous reaction
- Deacetylisoipecoside -> Demethylisoalangiside in the system. rxn04118, no gene assigned. Included by getKEGGModelFromOrganism (using HMMs). Spontaneous reaction
- Papaveroxine <-> Narcotine hemiacetal in the system. R10018, no gene assigned. Included by getKEGGModelFromOrganism (using HMMs). Spontaneous reaction
- (13S,14R)-1,8-Dihydroxy-13-O-acetyl-N-methylcanadine <-> H+ + 4'-O-Desmethyl-3-O-acetylpapaveroxine in the system. R11691, no gene assigned. Included by getKEGGModelFromOrganism (using HMMs). Spontaneous reaction
- 4'-O-Desmethylpapaveroxine <-> Narcotoline hemiacetal in the system. R11695, no gene assigned. Included by getKEGGModelFromOrganism (using HMMs). Spontaneous reaction

Subsystem: Isoquinoline alkaloid biosynthesis